# Biosynthesis of secondary metabolites - Sulfitobacter sp. TCYB15 (part 1 of 2)
KEGG pathway suly01110
Organism: Sulfitobacter sp. TCYB15 (Prokaryotes > Bacteria > Alphaproteobacteria > Sulfitobacter)
The steps and any description are KEGG's general ones. This genome's genes are matched to them by orthology.
Only part of this genome's gene assignments is listed here.
Class: Pathway map

## Valine/isoleucine biosynthesis, pyruvate => valine / 2-oxobutanoate => isoleucine (module M00019, complete in this genome)
1. Pyruvate <=> (S)-2-Acetolactate. (S)-2-Acetolactate + CO2 <=> 2 Pyruvate (R00226, EC 2.2.1.6). Catalysed by acetolactate synthase I/II/III large subunit: ABM428_08820; acetolactate synthase I/III small subunit: ilvN (ABM428_08815).
2. (S)-2-Acetolactate <=> 3-Hydroxy-3-methyl-2-oxobutanoic acid (R05071, EC 1.1.1.86). Catalysed by ketol-acid reductoisomerase: ilvC (ABM428_11435).
3. 3-Hydroxy-3-methyl-2-oxobutanoic acid <=> (R)-2,3-Dihydroxy-3-methylbutanoate. (R)-2,3-Dihydroxy-3-methylbutanoate + NADP+ <=> 3-Hydroxy-3-methyl-2-oxobutanoic acid + NADPH + H+ (R04440, EC 1.1.1.86). Catalysed by ketol-acid reductoisomerase: ilvC.
* Alternative to steps 2-3: (S)-2-Acetolactate => (R)-2,3-Dihydroxy-3-methylbutanoate. (R)-2,3-Dihydroxy-3-methylbutanoate + NADP+ <=> (S)-2-Acetolactate + NADPH + H+ (R04439, EC 1.1.1.86). Catalysed by ketol-acid reductoisomerase: ilvC.
4. (R)-2,3-Dihydroxy-3-methylbutanoate <=> 3-Methyl-2-oxobutanoic acid. (R)-2,3-Dihydroxy-3-methylbutanoate <=> 3-Methyl-2-oxobutanoic acid + H2O (R04441, EC 4.2.1.9). Catalysed by dihydroxy-acid dehydratase: ilvD (ABM428_00990).
5. 3-Methyl-2-oxobutanoic acid <=> L-Valine. Reaction R01214.
6. New starting compound: 2-Oxobutanoate <=> (S)-2-Aceto-2-hydroxybutanoate. Pyruvate + 2-Oxobutanoate <=> (S)-2-Aceto-2-hydroxybutanoate + CO2 (R08648, EC 2.2.1.6). Catalysed by acetolactate synthase I/II/III large subunit: ABM428_08820; acetolactate synthase I/III small subunit: ilvN.
7. (S)-2-Aceto-2-hydroxybutanoate <=> (R)-3-Hydroxy-3-methyl-2-oxopentanoate (R05069, EC 1.1.1.86). Catalysed by ketol-acid reductoisomerase: ilvC.
8. (R)-3-Hydroxy-3-methyl-2-oxopentanoate <=> (R)-2,3-Dihydroxy-3-methylpentanoate. (R)-2,3-Dihydroxy-3-methylpentanoate + NADP+ <=> (R)-3-Hydroxy-3-methyl-2-oxopentanoate + NADPH + H+ (R05068, EC 1.1.1.86). Catalysed by ketol-acid reductoisomerase: ilvC.
9. (R)-2,3-Dihydroxy-3-methylpentanoate <=> (S)-3-Methyl-2-oxopentanoic acid. (R)-2,3-Dihydroxy-3-methylpentanoate <=> (S)-3-Methyl-2-oxopentanoic acid + H2O (R05070, EC 4.2.1.9). Catalysed by dihydroxy-acid dehydratase: ilvD.
10. (S)-3-Methyl-2-oxopentanoic acid <=> L-Isoleucine. Reaction R02199.

## C5 isoprenoid biosynthesis, non-mevalonate pathway (module M00096, complete in this genome)
1. D-Glyceraldehyde 3-phosphate + Pyruvate <=> 1-Deoxy-D-xylulose 5-phosphate. Pyruvate + D-Glyceraldehyde 3-phosphate <=> 1-Deoxy-D-xylulose 5-phosphate + CO2 (R05636, EC 2.2.1.7). Catalysed by 1-deoxy-D-xylulose-5-phosphate synthase: dxs (ABM428_02480).
2. 1-Deoxy-D-xylulose 5-phosphate <=> 2-C-Methyl-D-erythritol 4-phosphate. 2-C-Methyl-D-erythritol 4-phosphate + NADP+ <=> 1-Deoxy-D-xylulose 5-phosphate + NADPH + H+ (R05688, EC 1.1.1.267). Catalysed by 1-deoxy-D-xylulose-5-phosphate reductoisomerase: dxr (ABM428_09105).
3. 2-C-Methyl-D-erythritol 4-phosphate <=> 4-(Cytidine 5'-diphospho)-2-C-methyl-D-erythritol. 2-C-Methyl-D-erythritol 4-phosphate + CTP <=> 4-(Cytidine 5'-diphospho)-2-C-methyl-D-erythritol + Diphosphate (R05633, EC 2.7.7.60). Catalysed by 2-C-methyl-D-erythritol 4-phosphate cytidylyltransferase / 2-C-methyl-D-erythritol 2,4-cyclodiphosphate synthase: ABM428_09325.
4. 4-(Cytidine 5'-diphospho)-2-C-methyl-D-erythritol <=> 2-Phospho-4-(cytidine 5'-diphospho)-2-C-methyl-D-erythritol. Reaction R05634.
5. 2-Phospho-4-(cytidine 5'-diphospho)-2-C-methyl-D-erythritol <=> 2-C-Methyl-D-erythritol 2,4-cyclodiphosphate. 2-Phospho-4-(cytidine 5'-diphospho)-2-C-methyl-D-erythritol <=> 2-C-Methyl-D-erythritol 2,4-cyclodiphosphate + CMP (R05637, EC 4.6.1.12). Catalysed by 2-C-methyl-D-erythritol 4-phosphate cytidylyltransferase / 2-C-methyl-D-erythritol 2,4-cyclodiphosphate synthase: ABM428_09325.
6. 2-C-Methyl-D-erythritol 2,4-cyclodiphosphate <=> 1-Hydroxy-2-methyl-2-butenyl 4-diphosphate. 2-C-Methyl-D-erythritol 2,4-cyclodiphosphate + 2 Reduced ferredoxin <=> 1-Hydroxy-2-methyl-2-butenyl 4-diphosphate + H2O + 2 Oxidized ferredoxin (R08689, EC 1.17.7.1). Catalysed by (E)-4-hydroxy-3-methylbut-2-enyl-diphosphate synthase: ispG (ABM428_08755). Alternatively: 1-Hydroxy-2-methyl-2-butenyl 4-diphosphate + H2O + Oxidized flavodoxin <=> 2-C-Methyl-D-erythritol 2,4-cyclodiphosphate + Reduced flavodoxin (R10859, EC 1.17.7.3). Catalysed by (E)-4-hydroxy-3-methylbut-2-enyl-diphosphate synthase: ispG.
7. 1-Hydroxy-2-methyl-2-butenyl 4-diphosphate <=> Isopentenyl diphosphate. 1-Hydroxy-2-methyl-2-butenyl 4-diphosphate + 2 Reduced ferredoxin + 2 H+ <=> Isopentenyl diphosphate + 2 Oxidized ferredoxin + H2O (R05884, EC 1.17.7.4). Catalysed by 4-hydroxy-3-methylbut-2-en-1-yl diphosphate reductase: ispH (ABM428_13890).
8. Isopentenyl diphosphate <=> Dimethylallyl diphosphate (R01123, EC 5.3.3.2). Catalysed by isopentenyl-diphosphate Delta-isomerase: idi (ABM428_02215).

## Shikimate pathway, phosphoenolpyruvate + erythrose-4P => chorismate (module M00022, complete in this genome)
1. Phosphoenolpyruvate + D-Erythrose 4-phosphate <=> 2-Dehydro-3-deoxy-D-arabino-heptonate 7-phosphate. Reaction R01826.
2. 2-Dehydro-3-deoxy-D-arabino-heptonate 7-phosphate <=> 3-Dehydroquinate. 2-Dehydro-3-deoxy-D-arabino-heptonate 7-phosphate <=> 3-Dehydroquinate + Orthophosphate (R03083, EC 4.2.3.4). Catalysed by 3-dehydroquinate synthase: aroB (ABM428_09040).
3. 3-Dehydroquinate <=> 3-Dehydroshikimate. 3-Dehydroquinate <=> 3-Dehydroshikimate + H2O (R03084, EC 4.2.1.10). Catalysed by 3-dehydroquinate dehydratase II: aroQ (ABM428_09695).
4. 3-Dehydroshikimate <=> Shikimate. Reaction R02413.
5. Shikimate <=> Shikimate 3-phosphate. Reaction R02412.
6. Shikimate 3-phosphate <=> 5-O-(1-Carboxyvinyl)-3-phosphoshikimate. Phosphoenolpyruvate + Shikimate 3-phosphate <=> Orthophosphate + 5-O-(1-Carboxyvinyl)-3-phosphoshikimate (R03460, EC 2.5.1.19). Catalysed by 3-phosphoshikimate 1-carboxyvinyltransferase: aroA (ABM428_12365).
7. 5-O-(1-Carboxyvinyl)-3-phosphoshikimate <=> Chorismate. 5-O-(1-Carboxyvinyl)-3-phosphoshikimate <=> Chorismate + Orthophosphate (R01714, EC 4.2.3.5). Catalysed by chorismate synthase: aroC (ABM428_02440).

## Tryptophan biosynthesis, chorismate => tryptophan (module M00023, complete in this genome)
1. Chorismate <=> Anthranilate. Chorismate + Ammonia <=> Anthranilate + Pyruvate + H2O (R00985, EC 4.1.3.27). Catalysed by anthranilate synthase component I: trpE (ABM428_10505). Alternatively: Chorismate + L-Glutamine <=> Anthranilate + Pyruvate + L-Glutamate (R00986, EC 4.1.3.27). Catalysed by anthranilate synthase component I: trpE.
2. Anthranilate <=> N-(5-Phospho-D-ribosyl)anthranilate. Reaction R01073.
3. N-(5-Phospho-D-ribosyl)anthranilate <=> 1-(2-Carboxyphenylamino)-1-deoxy-D-ribulose 5-phosphate. Reaction R03509.
4. 1-(2-Carboxyphenylamino)-1-deoxy-D-ribulose 5-phosphate <=> Indoleglycerol phosphate. 1-(2-Carboxyphenylamino)-1-deoxy-D-ribulose 5-phosphate <=> Indoleglycerol phosphate + CO2 + H2O (R03508, EC 4.1.1.48). Catalysed by indole-3-glycerol phosphate synthase: trpC (ABM428_10535).
5. Indoleglycerol phosphate <=> L-Tryptophan. L-Serine + Indoleglycerol phosphate <=> L-Tryptophan + D-Glyceraldehyde 3-phosphate + H2O (R02722, EC 4.2.1.20). Catalysed by tryptophan synthase alpha chain: trpA (ABM428_04175).

## dTDP-L-Rha biosynthesis, Glc-1P => dTDP-L-Rha (module M00793, complete in this genome)
1. D-Glucose 1-phosphate <=> dTDP-glucose. dTTP + D-Glucose 1-phosphate <=> Diphosphate + dTDP-glucose (R02328, EC 2.7.7.24). Catalysed by glucose-1-phosphate thymidylyltransferase: rfbA (ABM428_17485).
2. dTDP-glucose <=> dTDP-4-oxo-6-deoxy-D-glucose. dTDP-glucose <=> dTDP-4-oxo-6-deoxy-D-glucose + H2O (R06513, EC 4.2.1.46). Catalysed by dTDP-glucose 4,6-dehydratase: rfbB (ABM428_17495).
3. dTDP-4-oxo-6-deoxy-D-glucose <=> dTDP-4-dehydro-beta-L-rhamnose (R06514, EC 5.1.3.13). Catalysed by dTDP-4-dehydrorhamnose 3,5-epimerase: rfbC (ABM428_17500).
4. dTDP-4-dehydro-beta-L-rhamnose <=> dTDP-L-rhamnose. dTDP-L-rhamnose + NADP+ <=> dTDP-4-dehydro-beta-L-rhamnose + NADPH + H+ (R02777, EC 1.1.1.133). Catalysed by dTDP-4-dehydrorhamnose reductase: rfbD (ABM428_17490).

## Leucine biosynthesis, 2-oxoisovalerate => 2-oxoisocaproate (module M00432, complete in this genome)
1. 3-Methyl-2-oxobutanoic acid + Acetyl-CoA <=> alpha-Isopropylmalate. Reaction R01213.
2. alpha-Isopropylmalate <=> (2R,3S)-3-Isopropylmalate. alpha-Isopropylmalate <=> 2-Isopropylmaleate + H2O (R03968, EC 4.2.1.33). Catalysed by 3-isopropylmalate/(R)-2-methylmalate dehydratase large subunit: leuC (ABM428_02720), leuC (ABM428_15685); 3-isopropylmalate/(R)-2-methylmalate dehydratase small subunit: leuD (ABM428_02715), leuD (ABM428_15690). Then: (2R,3S)-3-Isopropylmalate <=> 2-Isopropylmaleate + H2O (R04001, EC 4.2.1.33). Catalysed by 3-isopropylmalate/(R)-2-methylmalate dehydratase large subunit: leuC; 3-isopropylmalate/(R)-2-methylmalate dehydratase small subunit: leuD.
3. (2R,3S)-3-Isopropylmalate => 4-Methyl-2-oxopentanoate. (2R,3S)-3-Isopropylmalate + NAD+ <=> (2S)-2-Isopropyl-3-oxosuccinate + NADH + H+ (R04426, EC 1.1.1.85). Catalysed by 3-isopropylmalate dehydrogenase: leuB (ABM428_02700). Then: 4-Methyl-2-oxopentanoate + CO2 <=> (2S)-2-Isopropyl-3-oxosuccinate (R01652). Non-enzymatic.

## Histidine biosynthesis, PRPP => histidine (module M00026, partly present)
1. 5-Phospho-alpha-D-ribose 1-diphosphate <=> 1-(5-Phospho-D-ribosyl)-ATP. 1-(5-Phospho-D-ribosyl)-ATP + Diphosphate <=> ATP + 5-Phospho-alpha-D-ribose 1-diphosphate (R01071, EC 2.4.2.17). Catalysed by ATP phosphoribosyltransferase: hisG (ABM428_05740).
2. 1-(5-Phospho-D-ribosyl)-ATP <=> Phosphoribosyl-AMP. Reaction R04035.
3. Phosphoribosyl-AMP <=> 5-(5-Phospho-D-ribosylaminoformimino)-1-(5-phosphoribosyl)-imidazole-4-carboxamide. Phosphoribosyl-AMP + H2O <=> 5-(5-Phospho-D-ribosylaminoformimino)-1-(5-phosphoribosyl)-imidazole-4-carboxamide (R04037, EC 3.5.4.19). Catalysed by phosphoribosyl-AMP cyclohydrolase: hisI (ABM428_09185).
4. 5-(5-Phospho-D-ribosylaminoformimino)-1-(5-phosphoribosyl)-imidazole-4-carboxamide <=> N-(5'-Phospho-D-1'-ribulosylformimino)-5-amino-1-(5''-phospho-D-ribosyl)-4-imidazolecarboxamide (R04640, EC 5.3.1.16). Catalysed by phosphoribosylformimino-5-aminoimidazole carboxamide ribotide isomerase: hisA (ABM428_11725).
5. N-(5'-Phospho-D-1'-ribulosylformimino)-5-amino-1-(5''-phospho-D-ribosyl)-4-imidazolecarboxamide <=> D-erythro-1-(Imidazol-4-yl)glycerol 3-phosphate. N-(5'-Phospho-D-1'-ribulosylformimino)-5-amino-1-(5''-phospho-D-ribosyl)-4-imidazolecarboxamide + L-Glutamine <=> D-erythro-1-(Imidazol-4-yl)glycerol 3-phosphate + 1-(5'-Phosphoribosyl)-5-amino-4-imidazolecarboxamide + L-Glutamate (R04558, EC 4.3.2.10). Catalysed by imidazole glycerol-phosphate synthase subunit HisF: ABM428_17400; imidazole glycerol-phosphate synthase subunit HisH: hisH (ABM428_11710), hisH (ABM428_17405).
6. D-erythro-1-(Imidazol-4-yl)glycerol 3-phosphate <=> 3-(Imidazol-4-yl)-2-oxopropyl phosphate. D-erythro-1-(Imidazol-4-yl)glycerol 3-phosphate <=> 3-(Imidazol-4-yl)-2-oxopropyl phosphate + H2O (R03457, EC 4.2.1.19). Catalysed by imidazoleglycerol-phosphate dehydratase: hisB (ABM428_11705).
7. 3-(Imidazol-4-yl)-2-oxopropyl phosphate <=> L-Histidinol phosphate. Reaction R03243.
8. L-Histidinol phosphate <=> L-Histidinol. Reaction R03013.
9. L-Histidinol <=> L-Histidinal. L-Histidinol + NAD+ <=> L-Histidinal + NADH + H+ (R03012, EC 1.1.1.23). Catalysed by histidinol dehydrogenase: hisD (ABM428_05060).
10. L-Histidinal <=> L-Histidine. L-Histidinal + H2O + NAD+ <=> L-Histidine + NADH + H+ (R01163, EC 1.1.1.23). Catalysed by histidinol dehydrogenase: hisD.

## Heme biosynthesis, plants and bacteria, glutamate => heme (module M00121, partly present)
1. L-Glutamate <=> L-Glutamyl-tRNA(Glu). tRNA(Glu) + L-Glutamate + ATP <=> L-Glutamyl-tRNA(Glu) + Diphosphate + AMP (R05578, EC 6.1.1.17). Catalysed by glutamyl-tRNA synthetase: gltX (ABM428_03575), gltX (ABM428_10560).
2. L-Glutamyl-tRNA(Glu) <=> (S)-4-Amino-5-oxopentanoate. Reaction R04109.
3. (S)-4-Amino-5-oxopentanoate <=> 5-Aminolevulinate. Reaction R02272.
4. 5-Aminolevulinate <=> Porphobilinogen. 2 5-Aminolevulinate <=> Porphobilinogen + 2 H2O (R00036, EC 4.2.1.24). Catalysed by porphobilinogen synthase: hemB (ABM428_09405).
5. Porphobilinogen <=> Hydroxymethylbilane. 4 Porphobilinogen + H2O <=> Hydroxymethylbilane + 4 Ammonia (R00084, EC 2.5.1.61). Catalysed by hydroxymethylbilane synthase: hemC (ABM428_14105).
6. Hydroxymethylbilane <=> Uroporphyrinogen III. Reaction R03165.
7. Uroporphyrinogen III <=> Coproporphyrinogen III. Uroporphyrinogen III <=> Coproporphyrinogen III + 4 CO2 (R03197, EC 4.1.1.37). Catalysed by uroporphyrinogen decarboxylase: hemE (ABM428_14100).
8. Coproporphyrinogen III <=> Protoporphyrinogen IX. Coproporphyrinogen III + Oxygen <=> Protoporphyrinogen IX + 2 CO2 + 2 H2O (R03220, EC 1.3.3.3). Catalysed by coproporphyrinogen III oxidase: hemF (ABM428_14115).
9. Protoporphyrinogen IX => Protoporphyrin. Reaction R03222 or R09489 or R12605.
10. Protoporphyrin <=> Heme. Protoporphyrin + Fe2+ <=> Heme + 2 H+ (R00310, EC 4.98.1.1). Catalysed by protoporphyrin/coproporphyrin ferrochelatase: hemH (ABM428_02065).

## Lysine biosynthesis, DAP aminotransferase pathway, aspartate => lysine (module M00527, partly present)
1. L-Aspartate <=> 4-Phospho-L-aspartate. Reaction R00480.
2. 4-Phospho-L-aspartate <=> L-Aspartate 4-semialdehyde. L-Aspartate 4-semialdehyde + Orthophosphate + NADP+ <=> 4-Phospho-L-aspartate + NADPH + H+ (R02291, EC 1.2.1.11). Catalysed by aspartate-semialdehyde dehydrogenase: ABM428_00875.
3. L-Aspartate 4-semialdehyde <=> (2S,4S)-4-Hydroxy-2,3,4,5-tetrahydrodipicolinate. L-Aspartate 4-semialdehyde + Pyruvate <=> (2S,4S)-4-Hydroxy-2,3,4,5-tetrahydrodipicolinate + H2O (R10147, EC 4.3.3.7). Catalysed by 4-hydroxy-tetrahydrodipicolinate synthase: dapA (ABM428_03020).
4. (2S,4S)-4-Hydroxy-2,3,4,5-tetrahydrodipicolinate <=> 2,3,4,5-Tetrahydrodipicolinate. 2,3,4,5-Tetrahydrodipicolinate + NAD+ + H2O <=> (2S,4S)-4-Hydroxy-2,3,4,5-tetrahydrodipicolinate + NADH + H+ (R04198, EC 1.17.1.8). Catalysed by 4-hydroxy-tetrahydrodipicolinate reductase: dapB (ABM428_00430). Alternatively: 2,3,4,5-Tetrahydrodipicolinate + NADP+ + H2O <=> (2S,4S)-4-Hydroxy-2,3,4,5-tetrahydrodipicolinate + NADPH + H+ (R04199, EC 1.17.1.8). Catalysed by 4-hydroxy-tetrahydrodipicolinate reductase: dapB.
5. 2,3,4,5-Tetrahydrodipicolinate <=> LL-2,6-Diaminoheptanedioate. Reaction R07613.
6. LL-2,6-Diaminoheptanedioate <=> meso-2,6-Diaminoheptanedioate (R02735, EC 5.1.1.7). Catalysed by diaminopimelate epimerase: dapF (ABM428_02525).
7. meso-2,6-Diaminoheptanedioate <=> L-Lysine. Reaction R00451.

## Ubiquinone biosynthesis, prokaryotes, chorismate (+ polyprenyl-PP) => ubiquinol (module M00117, partly present)
1. Chorismate <=> 4-Hydroxybenzoate. Reaction R01302.
2. 4-Hydroxybenzoate + all-trans-Polyprenyl diphosphate <=> 4-Hydroxy-3-polyprenylbenzoate. all-trans-Polyprenyl diphosphate + 4-Hydroxybenzoate <=> 4-Hydroxy-3-polyprenylbenzoate + Diphosphate (R05000, EC 2.5.1.39). Catalysed by 4-hydroxybenzoate polyprenyltransferase: ubiA (ABM428_13200).
3. 4-Hydroxy-3-polyprenylbenzoate <=> 2-Polyprenylphenol. Reaction R04985.
4. 2-Polyprenylphenol <=> 2-Polyprenyl-6-hydroxyphenol. Reaction R08768.
5. 2-Polyprenyl-6-hydroxyphenol <=> 2-Polyprenyl-6-methoxyphenol. 2-Polyprenyl-6-hydroxyphenol + S-Adenosyl-L-methionine <=> 2-Polyprenyl-6-methoxyphenol + S-Adenosyl-L-homocysteine (R08769, EC 2.1.1.222). Catalysed by 2-polyprenyl-6-hydroxyphenyl methylase / 3-demethylubiquinone-9 3-methyltransferase: ubiG (ABM428_02095).
6. 2-Polyprenyl-6-methoxyphenol <=> 2-Methoxy-6-all-trans-polyprenyl-1,4-benzoquinol. 2-Polyprenyl-6-methoxyphenol + Oxygen <=> 2-Methoxy-6-all-trans-polyprenyl-1,4-benzoquinol + H2O (R12658, EC 1.14.13.-). Catalysed by 2-octaprenyl-6-methoxyphenol hydroxylase: ABM428_00665.
7. 2-Methoxy-6-all-trans-polyprenyl-1,4-benzoquinol <=> 5-Methoxy-2-methyl-3-(all-trans-polyprenyl)benzene-1,4-diol. S-Adenosyl-L-methionine + 2-Methoxy-6-all-trans-polyprenyl-1,4-benzoquinol <=> S-Adenosyl-L-homocysteine + 5-Methoxy-2-methyl-3-(all-trans-polyprenyl)benzene-1,4-diol (R09737, EC 2.1.1.201). Catalysed by demethylmenaquinone methyltransferase / 2-methoxy-6-polyprenyl-1,4-benzoquinol methylase: ubiE (ABM428_14400).
8. 5-Methoxy-2-methyl-3-(all-trans-polyprenyl)benzene-1,4-diol <=> 3-Demethylubiquinol. Reaction R12067.
9. 3-Demethylubiquinol <=> Ubiquinol. S-Adenosyl-L-methionine + 3-Demethylubiquinol <=> S-Adenosyl-L-homocysteine + Ubiquinol (R12657, EC 2.1.1.64). Catalysed by 2-polyprenyl-6-hydroxyphenyl methylase / 3-demethylubiquinone-9 3-methyltransferase: ubiG.

## Siroheme biosynthesis, glutamyl-tRNA => siroheme (module M00846, partly present)
1. L-Glutamyl-tRNA(Glu) <=> (S)-4-Amino-5-oxopentanoate. Reaction R04109.
2. (S)-4-Amino-5-oxopentanoate <=> 5-Aminolevulinate. Reaction R02272.
3. 5-Aminolevulinate <=> Porphobilinogen. Reaction R00036 (hemB), as in step 4 of module M00121.
4. Porphobilinogen <=> Hydroxymethylbilane. Reaction R00084 (hemC), as in step 5 of module M00121.
5. Hydroxymethylbilane <=> Uroporphyrinogen III. Reaction R03165.
6. Uroporphyrinogen III <=> Precorrin 2. 2 S-Adenosyl-L-methionine + Uroporphyrinogen III <=> 2 S-Adenosyl-L-homocysteine + Precorrin 2 (R03194, EC 2.1.1.107). Catalysed by uroporphyrin-III C-methyltransferase / precorrin-2 dehydrogenase / sirohydrochlorin ferrochelatase: cysG (ABM428_02640), cysG (ABM428_08140); uroporphyrin-III C-methyltransferase: cobA (ABM428_14325).
7. Precorrin 2 <=> Sirohydrochlorin. Precorrin 2 + NAD+ <=> Sirohydrochlorin + NADH + H+ (R03947, EC 1.3.1.76). Catalysed by uroporphyrin-III C-methyltransferase / precorrin-2 dehydrogenase / sirohydrochlorin ferrochelatase: cysG.
8. Sirohydrochlorin <=> Siroheme. Siroheme + 2 H+ <=> Fe2+ + Sirohydrochlorin (R02864, EC 4.99.1.4). Catalysed by uroporphyrin-III C-methyltransferase / precorrin-2 dehydrogenase / sirohydrochlorin ferrochelatase: cysG.

## Glyoxylate cycle (module M00012, partly present)
1. Acetyl-CoA + Oxaloacetate <=> Citrate. Citrate + CoA <=> Acetyl-CoA + H2O + Oxaloacetate (R00351, EC 2.3.3.1). Catalysed by citrate synthase: gltA (ABM428_10565).
2. Citrate <=> cis-Aconitate. Citrate <=> cis-Aconitate + H2O (R01325, EC 4.2.1.3). Catalysed by aconitate hydratase A / 2-methylisocitrate dehydratase: acnA (ABM428_11630).
3. cis-Aconitate <=> Isocitrate. Isocitrate <=> cis-Aconitate + H2O (R01900, EC 4.2.1.3). Catalysed by aconitate hydratase A / 2-methylisocitrate dehydratase: acnA.
4. Isocitrate <=> Glyoxylate. Reaction R00479.
5. Acetyl-CoA + Glyoxylate => (S)-Malate. Reaction R00472 or R00473 then R10612.
6. (S)-Malate <=> Oxaloacetate. (S)-Malate + NAD+ <=> Oxaloacetate + NADH + H+ (R00342, EC 1.1.1.37). Catalysed by malate dehydrogenase: mdh (ABM428_03970).

## Ornithine-ammonia cycle (module M00978, partly present)
1. Ammonia <=> L-Glutamine. Reaction R00253.
2. L-Glutamine <=> Carbamoyl phosphate. 2 ATP + L-Glutamine + HCO3- + H2O <=> 2 ADP + Orthophosphate + L-Glutamate + Carbamoyl phosphate (R00575, EC 6.3.5.5). Catalysed by carbamoyl-phosphate synthase large subunit: carB (ABM428_12690); carbamoyl-phosphate synthase small subunit: carA (ABM428_11395).
3. Carbamoyl phosphate <=> L-Citrulline. Carbamoyl phosphate + L-Ornithine <=> Orthophosphate + L-Citrulline (R01398, EC 2.1.3.3). Catalysed by ornithine carbamoyltransferase: argF (ABM428_04530).
4. L-Citrulline <=> N-(L-Arginino)succinate. Reaction R01954.
5. N-(L-Arginino)succinate <=> L-Arginine. N-(L-Arginino)succinate <=> Fumarate + L-Arginine (R01086, EC 4.3.2.1). Catalysed by argininosuccinate lyase: argH (ABM428_03850).
6. L-Arginine <=> CO2 + Ammonia. Reaction R13308.

## Further reactions
* 3-Oxo-OPC8-CoA <=> OPC6-CoA. OPC6-CoA + Acetyl-CoA <=> CoA + 3-Oxo-OPC8-CoA (R07891, EC 2.3.1.16). Catalysed by acetyl-CoA acyltransferase: ABM428_16645.
* 3-Oxo-OPC6-CoA <=> OPC4-CoA. OPC4-CoA + Acetyl-CoA <=> CoA + 3-Oxo-OPC6-CoA (R07895, EC 2.3.1.16). Catalysed by acetyl-CoA acyltransferase: ABM428_16645.
* 3-Oxo-OPC4-CoA <=> (+)-7-Isojasmonic acid CoA. (+)-7-Isojasmonic acid CoA + Acetyl-CoA <=> CoA + 3-Oxo-OPC4-CoA (R07899, EC 2.3.1.16). Catalysed by acetyl-CoA acyltransferase: ABM428_16645.
* Acetyl-CoA <=> Acetoacetyl-CoA. 2 Acetyl-CoA <=> CoA + Acetoacetyl-CoA (R00238, EC 2.3.1.16, 2.3.1.9). Catalysed by acetyl-CoA C-acetyltransferase: ABM428_12990, ABM428_14860; acetyl-CoA acyltransferase: ABM428_16645.
* Glycolate + Oxygen <=> Glyoxylate + Hydrogen peroxide (R00475, EC 1.1.3.15). Catalysed by glycolate dehydrogenase iron-sulfur subunit: glcF (ABM428_02765).
* Glycine <=> L-Serine. 5,10-Methylenetetrahydrofolate + Glycine + H2O <=> Tetrahydrofolate + L-Serine (R00945, EC 2.1.2.1). Catalysed by glycine hydroxymethyltransferase: glyA (ABM428_12675).
* Glycine <=> Ammonia. Glycine + Tetrahydrofolate + NAD+ <=> 5,10-Methylenetetrahydrofolate + Ammonia + CO2 + NADH + H+ (R01221, EC 1.4.1.27). Catalysed by glycine cleavage system P protein (glycine dehydrogenase): gcvP (ABM428_03600); dihydrolipoyl dehydrogenase: lpdA (ABM428_03895), lpdA (ABM428_07965); glycine cleavage system T protein (aminomethyltransferase): gcvT (ABM428_03590); glycine cleavage system H protein: gcvH (ABM428_03595).
* GTP <=> 2,5-Diamino-6-(5-phospho-D-ribosylamino)pyrimidin-4(3H)-one. GTP + 4 H2O <=> Formate + 2,5-Diamino-6-(5-phospho-D-ribosylamino)pyrimidin-4(3H)-one + 2 Orthophosphate (R00425, EC 3.5.4.25). Catalysed by GTP cyclohydrolase II: ribA (ABM428_00695); 3,4-dihydroxy 2-butanone 4-phosphate synthase / GTP cyclohydrolase II: ribB (ABM428_11905).
* 2,5-Diamino-6-(5-phospho-D-ribosylamino)pyrimidin-4(3H)-one <=> 5-Amino-6-(5'-phosphoribosylamino)uracil. 2,5-Diamino-6-(5-phospho-D-ribosylamino)pyrimidin-4(3H)-one + H2O <=> 5-Amino-6-(5'-phosphoribosylamino)uracil + Ammonia (R03459, EC 3.5.4.26). Catalysed by diaminohydroxyphosphoribosylaminopyrimidine deaminase / 5-amino-6-(5-phosphoribosylamino)uracil reductase: ribD (ABM428_11935).
* 5-Amino-6-(5'-phosphoribosylamino)uracil <=> 5-Amino-6-(5'-phospho-D-ribitylamino)uracil. 5-Amino-6-(5'-phospho-D-ribitylamino)uracil + NADP+ <=> 5-Amino-6-(5'-phosphoribosylamino)uracil + NADPH + H+ (R03458, EC 1.1.1.193). Catalysed by diaminohydroxyphosphoribosylaminopyrimidine deaminase / 5-amino-6-(5-phosphoribosylamino)uracil reductase: ribD.
* D-Ribulose 5-phosphate <=> L-3,4-Dihydroxybutan-2-one 4-phosphate. D-Ribulose 5-phosphate <=> L-3,4-Dihydroxybutan-2-one 4-phosphate + Formate (R07281, EC 4.1.99.12). Catalysed by 3,4-dihydroxy 2-butanone 4-phosphate synthase / GTP cyclohydrolase II: ribB.
